One subsystem of B_adolescentis (behzadk/ParaGEM), a genome-scale metabolic model of an organism or community that the file does not name: 15 reactions and 11 genes.
The model file names no subsystems; reactions are grouped by the subsystem or pathway that their identifiers have in BiGG, VMH, KEGG or MetaCyc, so a group may be only a fragment of its pathway.

- H+ + 2 Pyruvate => (S)-2-Acetolactate + CO2 in the cytosol. Acetolactate synthase (EC 2.2.1.6), encoded by BAF39001_1 and BAF39002_1.
- (R)-2,3-Dihydroxy-3-methylbutanoate + NADP+ <=> (S)-2-Acetolactate + H+ + NADPH in the cytosol. Ketol-acid reductoisomerase (2,3-dihydroxy-3-methylbutanoate) (EC 1.1.1.86), encoded by BAF38862_1 or BAF38863_1.
- (R)-2,3-Dihydroxy-3-methylbutanoate => 3-Methyl-2-oxobutanoate + H2O in the cytosol. Dihydroxy-acid dehydratase (2,3-dihydroxy-3-methylbutanoate) (EC 4.2.1.9), encoded by BAF39320_1.
- 3-Methyl-2-oxobutanoate + Acetyl-CoA + H2O => 3-Carboxy-3-hydroxy-4-methylpentanoate + CoA + H+ in the cytosol. 2-isopropylmalate synthase (EC 2.3.3.13), encoded by BAF38926_1.
- 2-Isopropylmaleate + H2O <=> 3-Carboxy-3-hydroxy-4-methylpentanoate in the cytosol. 2-isopropylmalate hydratase (EC 4.2.1.33), encoded by BAF38960_1 and BAF38961_1.
- 2-Oxoglutarate + L-Valine <=> 3-Methyl-2-oxobutanoate + L-Glutamate in the cytosol. Valine transaminase (EC 2.6.1.6), encoded by BAF39524_1.
- 2-Oxoglutarate + L-Isoleucine <=> (S)-3-Methyl-2-oxopentanoate + L-Glutamate in the cytosol. Isoleucine transaminase (EC 2.6.1.42), encoded by BAF39524_1.
- 2-Oxoglutarate + L-Leucine <=> 4-Methyl-2-oxopentanoate + L-Glutamate in the cytosol. Leucine transaminase (EC 2.6.1.67), encoded by BAF39524_1.
- 3-Carboxy-2-hydroxy-4-methylpentanoate + NAD+ => 3-Carboxy-4-methyl-2-oxopentanoate + H+ + NADH in the cytosol. 3-isopropylmalate dehydrogenase (EC 1.1.1.85), encoded by BAF40121_1.
- 3-Carboxy-4-methyl-2-oxopentanoate + H+ => 4-Methyl-2-oxopentanoate + CO2 in the cytosol. 2-Oxo-4-methyl-3-carboxypentanoate decarboxylation (EC 1.1.1.85), spontaneous (no gene).
- 3-Carboxy-2-hydroxy-4-methylpentanoate <=> 2-Isopropylmaleate + H2O in the cytosol. 3-isopropylmalate dehydratase (EC 4.2.1.33), encoded by BAF38960_1 and BAF38961_1.
- L-Threonine => 2-Oxobutanoate + Ammonium in the cytosol. L-threonine deaminase (EC 4.3.1.19), encoded by BAF40351_1.
- 2-Oxobutanoate + H+ + Pyruvate => (S)-2-Aceto-2-hydroxybutanoate + CO2 in the cytosol. 2-aceto-2-hydroxybutanoate synthase (EC 2.2.1.6), no gene assigned.
- (S)-2-Aceto-2-hydroxybutanoate + H+ + NADPH <=> (R)-2,3-Dihydroxy-3-methylpentanoate + NADP+ in the cytosol. Ketol-acid reductoisomerase (2-Acetolactate) (EC 1.1.1.86), encoded by BAF38862_1 or BAF38863_1.
- (R)-2,3-Dihydroxy-3-methylpentanoate => (S)-3-Methyl-2-oxopentanoate + H2O in the cytosol. Dihydroxy-acid dehydratase (2,3-dihydroxy-3-methylpentanoate) (EC 4.2.1.9), encoded by BAF39320_1.

Subsystem: Valine, leucine, and isoleucine metabolism